Phenylalanine metabolism in Staphylococcus aureus 08BA02176
Subsystem of 1229492.3 (emmamglass/PATHGENN), a genome-scale metabolic model of Staphylococcus aureus 08BA02176. It holds 12 reactions and 19 genes.
The model file names no subsystems; reactions are grouped by the subsystem or pathway that their identifiers have in BiGG, VMH, KEGG or MetaCyc, so a group may be only a fragment of its pathway.
Gene identifiers with a prefix, such as aak:AA2016_6286, appear to be sequence matches in KEGG and can belong to other species.

reaction | equation | compartment | EC | gene rule | PMID
rxn01037_c: N-Benzoylglycine amidohydrolase | Hippurate + H2O <=> Glycine + Benzoate | cytosol | 3.5.1.32 | aak:AA2016_6286 or ccup:BKK81_02780 or nen:NCHU2750_35540 or lim:L103DPR2_01683 | -
rxn33688_c: Caffeoyl-CoA O-methyltransferase | Caffeoyl-CoA + S-Adenosyl-L-methionine <=> Feruloyl-CoA + S-Adenosyl-homocysteine + H+ | cytosol | 2.1.1.104 | bce:BC4378 | -
rxn01893_c: 2-oxopent-4-enoate hydratase | Oxopent-4-enoate + H2O <=> 4-Hydroxy-2-oxovalerate | cytosol | 4.2.1.80 | ebw:BWG_0239 | -
rxn32711_c: Acetaldehyde Dehydrogenase (Acetylating) | NAD + CoA + Acetaldehyde <=> NADH + Acetyl-CoA + H+ | cytosol | 1.2.1.10 | sau:SA0143 | -
rxn00598_c: Succinyl-CoA:acetyl-CoA C-acyltransferase | Acetyl-CoA + Succinyl-CoA <=> 3-Oxoadipyl-CoA + CoA | cytosol | 2.3.1.-, 2.3.1.16, 2.3.1.174 | sug:SAPIG0241 | -
rxn32389_c: 2-phenylacetamide amidohydrolase | 2-Phenylacetamide + H2O + H+ <=> PACT + NH3 | cytosol | 3.5.1.4 | lagg:B0E33_10030 or vei:Veis_0353 | -
rxn30045_c: Phenylacetate-Coa Ligase | ATP + CoA + PACT => Phenylacetyl-CoA + PPi + AMP + 2 H+ | cytosol | 6.2.1.30 | dwd:DSCW_47150 or dalk:DSCA_28400 | -
rxn04999_c: phenylacetyl-CoA:quinone oxidoreductase | 2 Chinone + H2O + Phenylacetyl-CoA <=> Phenylglyoxylyl-CoA + 2 Quinol | cytosol | 1.17.5.1 | azi:AzCIB_2846 | -
rxn05047_c: phenylglyoxylyl-CoA hydrolase | H2O + Phenylglyoxylyl-CoA => Benzoylformate + CoA + H+ | cytosol | 3.1.2.25 | azi:AzCIB_2846 | -
rxn37816_c: 2,3-Dehydroadipyl-Coa Hydratase | (3S)-3-Hydroxyadipyl-CoA <=> 5-Carboxy-2-pentenoyl-CoA + H2O | cytosol | 4.2.1.17 | dex:HWD60_13890 | -
rxn38254_c: Phenylalanine Transaminase | Phenylpyruvate + L-Glutamate <=> L-Phenylalanine + 2-Oxoglutarate | cytosol | 2.6.1.1, 2.6.1.5, 2.6.1.57 | tphg:FUT81_09625 or sud:ST398NM01_2728 or mdv:C5Q96_00430 or sug:SAPIG0801 | -
rxn01156_c: D-Phenylalanine:2-oxoglutarate aminotransferase | D-Phenylalanine + 2-Oxoglutarate <=> Phenylpyruvate + D-Glutamate | cytosol | 2.6.1.21 | sam:MW1693 | -

Genes: tphg:FUT81_09625, sud:ST398NM01_2728, mdv:C5Q96_00430, sug:SAPIG0801, aak:AA2016_6286, ccup:BKK81_02780, nen:NCHU2750_35540, lim:L103DPR2_01683, sam:MW1693, sug:SAPIG0241, bce:BC4378, ebw:BWG_0239, sau:SA0143, lagg:B0E33_10030, vei:Veis_0353, dwd:DSCW_47150, dalk:DSCA_28400, azi:AzCIB_2846, dex:HWD60_13890